One subsystem of 423212.4 (emmamglass/PATHGENN), a genome-scale metabolic model of Legionella pneumophila 2300/99 Alcoy: 20 reactions and 9 genes.
The model file names no subsystems; reactions are grouped by the subsystem or pathway that their identifiers have in BiGG, VMH, KEGG or MetaCyc, so a group may be only a fragment of its pathway.
The model names genes by KEGG entries, such as lph:LPV_2182. These are probably homologs, not this organism's own genes.

1. glutathione-S-transferase, EC 2.5.1.18
   2,3-Epoxyaflatoxin B1 + GSH <=> Aflatoxin B1exo-8,9-epoxide-GSH  (cytosol)
   Genes: lph:LPV_2182 or sjp:SJA_C1-19860 or calh:IJ00_09070 or hsi:BOX17_13615

2. 1,1-Dichloroethylene-Epoxide:Glutathione S-(Chloroepoxyethyl)Transferase [2-(S-Glutathionyl)Acetyl-Chloride-Forming], EC 2.5.1.18
   2,2-Dichlorooxirane + GSH <=> 2-(S-Glutathionyl)acetyl chloride + H+ + Cl-  (cytosol)
   Genes: lph:LPV_2182 or sjp:SJA_C1-19860 or calh:IJ00_09070 or hsi:BOX17_13615

3. Trichloroethene:Glutathione S-(1,2-Dichlorovinyl)Transferase, EC 2.5.1.18
   TCE + GSH <=> DCVG + H+ + Cl-  (cytosol)
   Genes: lph:LPV_2182 or sjp:SJA_C1-19860 or calh:IJ00_09070 or hsi:BOX17_13615

4. 2-(S-Glutathionyl)Acetyl-Chloride:Glutathione 2-(S-Glutathionyl)Acetyltransferase, EC 2.5.1.18
   GSH + 2-(S-Glutathionyl)acetyl chloride <=> 2-(S-Glutathionyl)acetyl glutathione + H+ + Cl-  (cytosol)
   Genes: lph:LPV_2182 or sjp:SJA_C1-19860 or calh:IJ00_09070 or hsi:BOX17_13615

5. Chloroacetyl-Chloride:Glutathione S-Chloroacetyltransferase, EC 2.5.1.18
   Chloroacetyl chloride + GSH <=> S-(2-Chloroacetyl)glutathione + H+ + Cl-  (cytosol)
   Genes: lph:LPV_2182 or sjp:SJA_C1-19860 or calh:IJ00_09070 or hsi:BOX17_13615

6. 1-Nitro-5-Hydroxy-6-Glutathionyl-5,6-Dihydronaphthalene Glutathione-Lyase (Epoxide-Forming), EC 2.5.1.18
   1-Nitronaphthalene-5,6-oxide + GSH <=> 1-Nitro-5-hydroxy-6-glutathionyl-5,6-dihydronaphthalene  (cytosol)
   Genes: lph:LPV_2182 or sjp:SJA_C1-19860 or calh:IJ00_09070 or hsi:BOX17_13615

7. 1-Nitro-7-Hydroxy-8-Glutathionyl-7,8-Dihydronaphthalene Glutathione-Lyase (Epoxide-Forming), EC 2.5.1.18
   1-Nitronaphthalene-7,8-oxide + GSH <=> 1-Nitro-7-hydroxy-8-glutathionyl-7,8-dihydronaphthalene  (cytosol)
   Genes: lph:LPV_2182 or sjp:SJA_C1-19860 or calh:IJ00_09070 or hsi:BOX17_13615

8. 2,3-Dihydro-2-S-Glutathionyl-3-Hydroxy Bromobenzene Glutathione-Lyase (Epoxide-Forming), EC 2.5.1.18
   Bromobenzene-2,3-oxide + GSH <=> 2,3-Dihydro-2-S-glutathionyl-3-hydroxy bromobenzene  (cytosol)
   Genes: lph:LPV_2182 or sjp:SJA_C1-19860 or calh:IJ00_09070 or hsi:BOX17_13615

9. 7,8-dihydro-7-hydroxy-8-S-glutathionyl-benzo[a]pyrene hydrolase, EC 2.5.1.18
   Benzo[a]pyrene-cis-7,8-dihydrodiol + GSH <=> 7,8-Dihydro-7-hydroxy-8-S-glutathionyl-benzo[a]pyrene + H2O  (cytosol)
   Genes: lph:LPV_2182 or sjp:SJA_C1-19860 or calh:IJ00_09070 or hsi:BOX17_13615

10. (1S)-Hydroxy-(2S)-Glutathionyl-1,2-Dihydronaphthalene Glutathione-Lyase (Epoxide-Forming), EC 2.5.1.18
   (1S,2R)-Naphthalene epoxide + GSH <=> (1S)-Hydroxy-(2S)-glutathionyl-1,2-dihydronaphthalene  (cytosol)
   Genes: lph:LPV_2182 or sjp:SJA_C1-19860 or calh:IJ00_09070 or hsi:BOX17_13615

11. S-(2,2-Dichloro-1-Hydroxy)Ethyl-Glutathione 2,2-Dichloroacetaldehyde-Lyase (Glutathione-Forming), EC 2.5.1.18
   2,2-Dichloroacetaldehyde + GSH <=> S-(2,2-Dichloro-1-hydroxy)ethyl glutathione  (cytosol)
   Genes: lph:LPV_2182 or sjp:SJA_C1-19860 or calh:IJ00_09070 or hsi:BOX17_13615

12. 4,5-Dihydro-4-Hydroxy-5-S-Glutathionyl-Benzo[A]Pyrene Glutathione-Lyase (Epoxide-Forming), EC 2.5.1.18
   Benzo[a]pyrene-4,5-oxide + GSH <=> 4,5-Dihydro-4-hydroxy-5-S-glutathionyl-benzo[a]pyrene  (cytosol)
   Genes: lph:LPV_2182 or sjp:SJA_C1-19860 or calh:IJ00_09070 or hsi:BOX17_13615

13. 2-Bromoacetaldehyde:Glutathione S-(Formylmethyl)Transferase, EC 2.5.1.18
   2-Bromoacetaldehyde + GSH <=> HBr + S-(Formylmethyl)glutathione + H+  (cytosol)
   Genes: lph:LPV_2182 or sjp:SJA_C1-19860 or calh:IJ00_09070 or hsi:BOX17_13615

14. 1,2-Dibromoethane:Glutathione Ethylenetransferase, EC 2.5.1.18
   1,2-Dibromoethane + GSH <=> Glutathione episulfonium ion + H+ + 2 HBr  (cytosol)
   Genes: lph:LPV_2182 or sjp:SJA_C1-19860 or calh:IJ00_09070 or hsi:BOX17_13615

15. (1R)-Glutathionyl-(2R)-Hydroxy-1,2-Dihydronaphthalene Glutathione-Lyase (Epoxide-Forming), EC 2.5.1.18
   GSH + (1S,2R)-Naphthalene epoxide <=> (1R)-Glutathionyl-(2R)-hydroxy-1,2-dihydronaphthalene  (cytosol)
   Genes: lph:LPV_2182 or sjp:SJA_C1-19860 or calh:IJ00_09070 or hsi:BOX17_13615

16. 3,4-Dihydro-3-Hydroxy-4-S-Glutathionyl Bromobenzene Glutathione-Lyase (Epoxide-Forming), EC 2.5.1.18
   Bromobenzene-3,4-oxide + GSH <=> 3,4-Dihydro-3-hydroxy-4-S-glutathionyl bromobenzene  (cytosol)
   Genes: lph:LPV_2182 or sjp:SJA_C1-19860 or calh:IJ00_09070 or hsi:BOX17_13615

17. 1-Nitro-5-Glutathionyl-6-Hydroxy-5,6-Dihydronaphthalene Glutathione-Lyase (Epoxide-Forming), EC 2.5.1.18
   GSH + 1-Nitronaphthalene-5,6-oxide <=> 1-Nitro-5-glutathionyl-6-hydroxy-5,6-dihydronaphthalene  (cytosol)
   Genes: lph:LPV_2182 or sjp:SJA_C1-19860 or calh:IJ00_09070 or hsi:BOX17_13615

18. (1R)-Hydroxy-(2R)-Glutathionyl-1,2-Dihydronaphthalene Glutathione-Lyase (Epoxide-Forming), EC 2.5.1.18
   (1R,2S)-Naphthalene epoxide + GSH <=> (1R)-Hydroxy-(2R)-glutathionyl-1,2-dihydronaphthalene  (cytosol)
   Genes: lph:LPV_2182 or sjp:SJA_C1-19860 or calh:IJ00_09070 or hsi:BOX17_13615

19. 1-Nitro-7-Glutathionyl-8-Hydroxy-7,8-Dihydronaphthalene Glutathione-Lyase (Epoxide-Forming), EC 2.5.1.18
   GSH + 1-Nitronaphthalene-7,8-oxide <=> 1-Nitro-7-glutathionyl-8-hydroxy-7,8-dihydronaphthalene  (cytosol)
   Genes: lph:LPV_2182 or sjp:SJA_C1-19860 or calh:IJ00_09070 or hsi:BOX17_13615

20. Trichloroethanol:NAD+ oxidoreductase, EC 1.1.1.1
   Chloral hydrate + NADH + H+ <=> Trichloroethanol + H2O + NAD  (cytosol)
   Genes: reh:H16_B1699 or lpc:LPC_1984 or rpb:RPB_1148 or ret:RHE_CH02884 or hya:HY04AAS1_1631

Subsystem: Metabolism of xenobiotics by cytochrome P450